Vibrio_cholerae_O1_biovar_eltor_str._N16961_SEED_model (yw595/SEED): Histidine Biosynthesis
Organism: Vibrio cholerae O1 biovar El Tor str. N16961
9 reactions and 7 genes.

1. L-Histidinol-phosphate phosphohydrolase, EC 3.1.3.15
   H2O + L-histidinol-phosphate -> Phosphate + H+ + L-Histidinol  (cytosol)
   Genes: peg.1121

2. L-Histidinol:NAD+ oxidoreductase, EC 1.1.1.23
   NAD + L-Histidinol <-> NADH + H+ + L-Histidinal  (cytosol)
   Genes: peg.1119

3. L-Histidinal:NAD+ oxidoreductase, EC 1.1.1.23
   H2O + NAD + L-Histidinal <-> NADH + 2 H+ + L-Histidine  (cytosol)
   Genes: peg.1119

4. 5-Amino-2-oxopentanoate:2-oxoglutarate aminotransferase, EC 2.6.1.9
   2-Oxoglutarate + L-histidinol-phosphate <-> L-Glutamate + imidazole acetol-phosphate  (cytosol)
   Genes: peg.1120

5. 1-(5-Phospho-D-ribosyl)-ATP:pyrophosphate phosphoribosyl-transferase, EC 2.4.2.17
   ATP + PRPP -> PPi + Phosphoribosyl-ATP  (cytosol)
   Genes: peg.1118

6. Phosphoribosyl-ATP pyrophosphohydrolase, EC 3.6.1.31
   H2O + Phosphoribosyl-ATP -> PPi + Phosphoribosyl-AMP  (cytosol)
   Genes: peg.1125

7. 1-(5-phospho-D-ribosyl)-AMP 1,6-hydrolase, EC 3.5.4.19
   H2O + Phosphoribosyl-AMP <-> phosphoribosylformiminoaicar-phosphate  (cytosol)
   Genes: peg.1125

8. Imidazole-glycerol-3-phosphate synthase, EC 2.4.2.-, 4.1.3.-, 4.3.2.10
   L-Glutamine + phosphoribulosylformimino-AICAR-phosphate -> L-Glutamate + H+ + D-erythro-imidazol-glycerol-phosphate + AICAR  (cytosol)
   Genes: peg.1122 and peg.1124

9. D-erythro-1-(Imidazol-4-yl)glycerol 3-phosphate hydro-lyase, EC 4.2.1.19
   D-erythro-imidazol-glycerol-phosphate -> H2O + imidazole acetol-phosphate  (cytosol)
   Genes: peg.1121

Genes: peg.1121, peg.1119, peg.1125, peg.1120, peg.1118, peg.1122, peg.1124